De Novo Triacylglycerol Biosynthesis TG(18:1(11Z)/24:0/20:4(8Z,11Z,14Z,17Z)) (SMP0021776, PW022651)

Organism: Homo sapiens
Category: Metabolite Pathway / Metabolic

Summary
A triglyceride (TG, triacylglycerol, TAG, or triacylglyceride) is an ester derived from glycerol and three fatty acids. Triglycerides are the main constituents of body fat in humans and other animals, as well as vegetable fat. They are also present in the blood to enable the bidirectional transference of adipose fat and blood glucose from the liver, and are a major component of human skin oils. (Wikipedia) De novo biosynthesis of triglycerides is also known as the phosphatidic acid pathway, and it is mainly associated with the liver and adipose tissue. All membrane-localized enzymes are coloured dark green in the image. First, dihydroxyacetone phosphate (or glycerone phosphate) from glycolysis is used by the cytosolic enzyme glycerol-3-phosphate dehydrogenase [NAD(+)] to synthesize sn-glycerol 3-phosphate. Second, the mitochondrial outer membrane enzyme glycerol-3-phosphate acyltransferase esterifies an acyl-group to the sn-1 position of sn-glycerol 3-phosphate to form 1-acyl-sn-glycerol 3-phosphate (lysophosphatidic acid or LPA). The next three steps are localized to the endoplasmic reticulum membrane. The enzyme 1-acyl-sn-glycerol-3-phosphate acyltransferase converts LPA into phosphatidic acid (1,2-diacyl-sn-glycerol 3-phosphate) by esterifying an acyl-group to the sn-2 position of the glycerol backbone. Next, magnesium-dependent phosphatidate phosphatase catalyzes the conversion of phosphatidic acid into diacylglycerol. Last, the enzyme diacylglycerol O-acyltransferase synthesizes triacylglycerol from diacylglycerol and a fatty acyl-CoA.

Steps
1. NADH + Dihydroxyacetone phosphate + Hydrogen Ion => NAD + Glycerol 3-phosphate; catalyst: Glycerol-3-phosphate dehydrogenase [NAD(+)], cytoplasmic (GPD1)
2. Glycerol 3-phosphate + cis-Vaccenoyl-CoA => Coenzyme A + LPA(18:1(11Z)/0:0); catalyst: Glycerol-3-phosphate acyltransferase 1, mitochondrial (GPAM)
3. Tetracosanoyl-CoA + LPA(18:1(11Z)/0:0) => Coenzyme A + PA(18:1(11Z)/24:0); catalyst: 1-acyl-sn-glycerol-3-phosphate acyltransferase alpha (AGPAT1)
4. Water + PA(18:1(11Z)/24:0) => DG(18:1(11Z)/24:0/0:0) + Phosphate; catalyst: Phosphatidate phosphatase LPIN1 (LPIN1)
5. DG(18:1(11Z)/24:0/0:0) + Eicosatetraenoyl-CoA => Coenzyme A + TG(18:1(11Z)/24:0/20:4(8Z,11Z,14Z,17Z)); catalyst: Diacylglycerol O-acyltransferase 1 (DGAT1)

Linked pathways
Glycolysis via Dihydroxyacetone phosphate

Proteins
Glycerol-3-phosphate acyltransferase 1, mitochondrial (GPAM, Q9HCL2); Glycerol-3-phosphate dehydrogenase [NAD(+)], cytoplasmic (GPD1, P21695); 1-acyl-sn-glycerol-3-phosphate acyltransferase alpha (AGPAT1, Q99943); Diacylglycerol O-acyltransferase 1 (DGAT1, O75907); Phosphatidate phosphatase LPIN1 (LPIN1, Q14693)

Metabolites
Coenzyme A; DG(18:1(11Z)/24:0/0:0); Dihydroxyacetone phosphate; Eicosatetraenoyl-CoA; Glycerol 3-phosphate; Hydrogen Ion; LPA(18:1(11Z)/0:0); NAD; NADH; PA(18:1(11Z)/24:0); Phosphate; TG(18:1(11Z)/24:0/20:4(8Z,11Z,14Z,17Z)); Tetracosanoyl-CoA; Water; cis-Vaccenoyl-CoA

References
PMID 18238778, PMID 21873652, PMID 16214399, PMID 8944226, PMID 24549054, PMID 7772607, PMID 14702039, PMID 17974005